Generated by homology with MetaCyc database (JunGeng/Microbiota-D3): phosphopantothenate biosynthesis I
Organism: Streptococcus gallolyticus subsp. gallolyticus DSM 16831
3 reactions and 3 genes.

reaction | equation | compartment | EC | gene rule | PMID
3-methyl-2-oxobutanoate hydroxymethyltransferase;ketopantoate hydroxymethyltransferase | 3-methyl-2-oxobutanoate + (-)CH2H4folate + H2O <=> 2-dehydropantoate + H4PteGlun | system | 2.1.2.11 | WP_077495979.1 | -
pantoate:beta-alanine ligase;pantoate beta-alanine ligase;pantothenate synthetase | ATP + beta-alanine + (R)-pantoate => AMP + (R)-pantothenate + diphosphate + H+ | system | 6.3.2.1 | WP_077495977.1 | -
pantothenate kinase | ATP + (R)-pantothenate => (R)-4'-phosphopantothenate + ADP + H+ | system | 2.7.1.33 | coaA | -

Genes: WP_077495979.1, coaA, WP_077495977.1